Phosphatidylcholine Biosynthesis PC(18:1(9Z)/22:6(4Z,7Z,10Z,13Z,16Z,19Z)) (SMP0080631, PW081647)

Organism: Bos taurus
Category: Metabolite Pathway / Metabolic
Propagated by homology from SMP0014445

Description
Phosphatidylcholines (PC) are a class of phospholipids that incorporate a phosphocholine headgroup into a diacylglycerol backbone. They are the most abundant phospholipid in eukaryotic cell membranes and has both structural and signalling roles. In eukaryotes, there exist two phosphatidylcholine biosynthesis pathways: the Kennedy pathway and the methylation pathway. The Kennedy pathway begins with the direct phosphorylation of free choline into phosphocholine followed by conversion into CDP-choline and subsequently phosphatidylcholine. It is the major synthesis route in animals. The methylation pathway involves the 3 successive methylations of phosphatidylethanolamine to form phosphatidylcholine. The first reaction of the Kennedy pathway involves the cytosol-localized enzyme choline/ethanolamine kinase catalyzing the conversion of choline into phosphocholine. Second, choline-phosphate cytidylyltransferase, localized to the endoplasmic reticulum membrane, catalyzes the conversion of phosphocholine to CDP-choline. Last, choline/ethanolaminephosphotransferase catalyzes phosphatidylcholine biosynthesis from CDP-choline. It requires either magnesium or manganese ions as cofactors. A parallel Kennedy pathway forms phosphatidylethanolamine from ethanolamine - the only difference being a different enzyme, ethanolamine-phosphate cytidylyltransferase, catalyzing the second step. Phosphatidylethanolamine is also synthesized from phosphatidylserine in the mitochondrial membrane by phosphatidylserine decarboxylase. Phosphatidylethanolamine funnels into the methylation pathway in which phosphatidylethanolamine N-methyltransferase (PEMT) then catalyzes three sequential N-methylation steps to convert phosphatidylethanolamine to phosphatidylcholine. PEMT uses S-adenosyl-L-methionine as a methyl donor.

Reactions and transport
1. PS(18:1(9Z)/22:6(4Z,7Z,10Z,13Z,16Z,19Z)) => PE(18:1(9Z)/22:6(4Z,7Z,10Z,13Z,16Z,19Z)) + Carbon dioxide; enzyme: Phosphatidylserine decarboxylase proenzyme, mitochondrial (PISD)
2. Transport: PE(18:1(9Z)/22:6(4Z,7Z,10Z,13Z,16Z,19Z)) [Endoplasmic Reticulum Membrane] => PE(18:1(9Z)/22:6(4Z,7Z,10Z,13Z,16Z,19Z)) [Mitochondrial membrane]
3. Transport: PE(18:1(9Z)/22:6(4Z,7Z,10Z,13Z,16Z,19Z)) [Mitochondrial Inner Membrane] => PE(18:1(9Z)/22:6(4Z,7Z,10Z,13Z,16Z,19Z)) [Mitochondrial membrane]
4. PE(18:1(9Z)/22:6(4Z,7Z,10Z,13Z,16Z,19Z)) + S-Adenosylmethionine => PE-NMe(18:1(9Z)/22:6(4Z,7Z,10Z,13Z,16Z,19Z)) + S-Adenosylhomocysteine; enzyme: Phosphatidylethanolamine N-methyltransferase (PEMT)
5. PE-NMe(18:1(9Z)/22:6(4Z,7Z,10Z,13Z,16Z,19Z)) + S-Adenosylmethionine => S-Adenosylhomocysteine + PE-NMe2(18:1(9Z)/22:6(4Z,7Z,10Z,13Z,16Z,19Z)); enzyme: Phosphatidylethanolamine N-methyltransferase (PEMT); EC 2.1.1.71
6. PE-NMe2(18:1(9Z)/22:6(4Z,7Z,10Z,13Z,16Z,19Z)) + S-Adenosylmethionine => S-Adenosylhomocysteine + PC(18:1(9Z)/22:6(4Z,7Z,10Z,13Z,16Z,19Z)); enzyme: Phosphatidylethanolamine N-methyltransferase (PEMT); EC 2.1.1.71
7. Transport: PC(18:1(9Z)/22:6(4Z,7Z,10Z,13Z,16Z,19Z)) [Endoplasmic Reticulum Membrane] => PC(18:1(9Z)/22:6(4Z,7Z,10Z,13Z,16Z,19Z)) [Mitochondrial membrane]
8. Ethanolamine + Adenosine triphosphate => Adenosine diphosphate + Hydrogen Ion + O-Phosphoethanolamine; enzyme: Choline kinase alpha (CHKA); EC 2.7.1.82
9. Cytidine triphosphate + O-Phosphoethanolamine => CDP-Ethanolamine + Pyrophosphate; enzyme: Ethanolamine-phosphate cytidylyltransferase (PCYT2); EC 2.7.7.14
10. DG(18:1(9Z)/22:6(4Z,7Z,10Z,13Z,16Z,19Z)/0:0) + CDP-Ethanolamine => Cytidine monophosphate + PE(18:1(9Z)/22:6(4Z,7Z,10Z,13Z,16Z,19Z)); enzyme: Ethanolaminephosphotransferase 1 (SELENOI)
11. Choline + Adenosine triphosphate => Adenosine diphosphate + Phosphorylcholine; enzyme: Choline kinase alpha (CHKA)
12. Cytidine triphosphate + Phosphorylcholine => CDP-Choline + Pyrophosphate; enzyme: Ethanolamine-phosphate cytidylyltransferase (PCYT2); EC 2.7.7.15
13. DG(18:1(9Z)/22:6(4Z,7Z,10Z,13Z,16Z,19Z)/0:0) + CDP-Choline => Cytidine monophosphate + Hydrogen Ion + PC(18:1(9Z)/22:6(4Z,7Z,10Z,13Z,16Z,19Z)); enzyme: Ethanolaminephosphotransferase 1 (SELENOI)

Proteins
Phosphatidylethanolamine N-methyltransferase (PEMT, Q7YRH6); Phosphatidylserine decarboxylase proenzyme, mitochondrial (PISD, Q58DH2); Ethanolamine-phosphate cytidylyltransferase (PCYT2, Q5EA75); Choline kinase alpha (CHKA, F1MI39); Ethanolaminephosphotransferase 1 (SELENOI, Q17QM4)

Metabolites
Adenosine diphosphate; Adenosine triphosphate; CDP-Choline; CDP-Ethanolamine; Carbon dioxide; Choline; Cytidine monophosphate; Cytidine triphosphate; DG(18:1(9Z)/22:6(4Z,7Z,10Z,13Z,16Z,19Z)/0:0); Ethanolamine; Hydrogen Ion; O-Phosphoethanolamine; PC(18:1(9Z)/22:6(4Z,7Z,10Z,13Z,16Z,19Z)); PE(18:1(9Z)/22:6(4Z,7Z,10Z,13Z,16Z,19Z)); PE-NMe(18:1(9Z)/22:6(4Z,7Z,10Z,13Z,16Z,19Z)); PE-NMe2(18:1(9Z)/22:6(4Z,7Z,10Z,13Z,16Z,19Z)); PS(18:1(9Z)/22:6(4Z,7Z,10Z,13Z,16Z,19Z)); Phosphorylcholine; Pyrophosphate; S-Adenosylhomocysteine; S-Adenosylmethionine

References
PMID 16305752, PMID 19393038, PMID 6859873